One subsystem of SRR9206475.asm1 (Gibbons-Lab/2021_microbiome_course_data), a genome-scale metabolic model of an organism or community that the file does not name: 120 reactions and 58 genes.
The model file names no subsystems; reactions are grouped by the subsystem or pathway that their identifiers have in BiGG, VMH, KEGG or MetaCyc, so a group may be only a fragment of its pathway.

1. Adenylate kinase, EC 2.7.4.3
   AMP + ATP <-> 2 ADP  (cytosol)
   Genes: k141_358_13
   Rhea 12973, 12974; KEGG R00127; MetaNetX MNXR95450

2. Adentylate kinase (GTP), EC 2.7.4.10, 2.7.4.4
   AMP + GTP <-> ADP + GDP  (cytosol)
   Genes: k141_358_13
   Rhea 29863, 29864; MetaNetX MNXR95452

3. Adenylate cyclase, EC 4.6.1.1
   ATP -> CAMP + Diphosphate  (cytosol)
   Rhea 15389, 15390; KEGG R00089; MetaNetX MNXR95444

4. 3',5'-cyclic-nucleotide phosphodiesterase, EC 3.1.4.17, 3.1.4.53
   CAMP + H2O -> AMP + H+  (cytosol)
   Genes: k141_589_23
   Rhea 25277, 25278; KEGG R00191; MetaNetX MNXR95886

5. ADPribose diphosphatase, EC 3.6.1.13
   ADPribose + H2O -> AMP + 2 H+ + Alpha-D-Ribose 5-phosphate  (cytosol)
   Genes: k141_549_136
   MetaNetX MNXR95480

6. AMP nucleosidase, EC 3.2.2.4
   AMP + H2O -> Adenine + Alpha-D-Ribose 5-phosphate  (cytosol)
   Genes: k141_534_10
   MetaNetX MNXR95827

7. Adenine phosphoribosyltransferase, EC 2.4.2.7, 2.4.2.8
   Adenine + 5-Phospho-alpha-D-ribose 1-diphosphate -> AMP + Diphosphate  (cytosol)
   Genes: k141_107_2 or k141_358_12 or k141_481_57 or k141_582_41
   Rhea 16609, 16610; KEGG R00190; MetaNetX MNXR95482

8. Purine-nucleoside phosphorylase (Adenosine), EC 2.4.2.1
   Adenosine + Phosphate <-> Adenine + Alpha-D-Ribose 1-phosphate  (cytosol)
   Genes: k141_239_12 or k141_294_7
   Rhea 27642, 27643; KEGG R01561; MetaNetX MNXR103343

9. Purine-nucleoside phosphorylase (Deoxyadenosine), EC 2.4.2.1
   Deoxyadenosine + Phosphate <-> 2-Deoxy-D-ribose 1-phosphate + Adenine  (cytosol)
   Genes: k141_239_12 or k141_294_7
   Rhea 27742, 27743; KEGG R02557; MetaNetX MNXR103344

10. Deoxyuridine phosphorylase, EC 2.4.2.1, 2.4.2.2, 2.4.2.3, 2.4.2.4
   Deoxyuridine + Phosphate <-> 2-Deoxy-D-ribose 1-phosphate + Uracil  (cytosol)
   Genes: k141_239_12 or k141_294_7
   Rhea 22824, 22825; KEGG R02484; MetaNetX MNXR97818

11. Purine-nucleoside phosphorylase (Deoxyguanosine), EC 2.4.2.1, 2.4.2.4
   Deoxyguanosine + Phosphate <-> 2-Deoxy-D-ribose 1-phosphate + Guanine  (cytosol)
   Genes: k141_239_12 or k141_294_7
   Rhea 27738, 27739; KEGG R01969; MetaNetX MNXR103346

12. Purine-nucleoside phosphorylase (Deoxyinosine), EC 2.4.2.1, 2.4.2.4
   Deoxyinosine + Phosphate <-> 2-Deoxy-D-ribose 1-phosphate + Hypoxanthine  (cytosol)
   Genes: k141_239_12 or k141_294_7
   Rhea 27750, 27751; KEGG R02748; MetaNetX MNXR103348

13. Thymidine phosphorylase, EC 2.4.2.2, 2.4.2.4
   Phosphate + Thymidine <-> 2-Deoxy-D-ribose 1-phosphate + Thymine  (cytosol)
   Genes: k141_294_7
   Rhea 16037, 16038; KEGG R01570; MetaNetX MNXR104887

14. Hypoxanthine phosphoribosyltransferase (Hypoxanthine), EC 2.4.2.8
   Hypoxanthine + 5-Phospho-alpha-D-ribose 1-diphosphate -> IMP + Diphosphate  (cytosol)
   Genes: k141_358_12
   Rhea 17973, 17974; KEGG R01132; MetaNetX MNXR100752

15. 5'-nucleotidase (IMP), EC 3.1.3.5, 3.1.3.99
   H2O + IMP -> Inosine + Phosphate  (cytosol)
   Genes: k141_470_6
   Rhea 27718, 27719; KEGG R01126; MetaNetX MNXR102030

16. Purine-nucleoside phosphorylase (Inosine), EC 2.4.2.1, 2.4.2.15
   Inosine + Phosphate <-> Hypoxanthine + Alpha-D-Ribose 1-phosphate  (cytosol)
   Genes: k141_239_12 or k141_294_7
   Rhea 27646, 27647; KEGG R01863; MetaNetX MNXR103347

17. Purine-nucleoside phosphorylase (Guanosine), EC 2.4.2.1, 2.4.2.15
   Guanosine + Phosphate <-> Guanine + Alpha-D-Ribose 1-phosphate  (cytosol)
   Genes: k141_239_12 or k141_294_7
   Rhea 13233, 13234; KEGG R02147; MetaNetX MNXR103345

18. Guanine deaminase, EC 3.5.4.3
   Guanine + H2O + H+ -> Ammonium + Xanthine  (cytosol)
   Genes: k141_825_10
   Rhea 14665, 14666; KEGG R01676; MetaNetX MNXR100464

19. Purine-nucleoside phosphorylase (Xanthosine), EC 2.4.2.-, 2.4.2.1
   Phosphate + Xanthosine <-> Alpha-D-Ribose 1-phosphate + Xanthine  (cytosol)
   Genes: k141_294_7
   Rhea 27638, 27639; KEGG R02297; MetaNetX MNXR103349

20. Xanthine phosphoribosyltransferase, EC 2.4.2.22, 2.4.2.8
   5-Phospho-alpha-D-ribose 1-diphosphate + Xanthine -> Diphosphate + Xanthosine 5'-phosphate  (cytosol)
   Genes: k141_358_12 or k141_481_57
   Rhea 10800, 10801; KEGG R02142; MetaNetX MNXR105243

21. 5'-nucleotidase (XMP), EC 3.1.3.5
   H2O + Xanthosine 5'-phosphate -> Phosphate + Xanthosine  (cytosol)
   Genes: k141_470_6 or k141_873_11
   Rhea 28530, 28531; KEGG R02719; MetaNetX MNXR102029

22. Guanine phosphoribosyltransferase, EC 2.4.2.22, 2.4.2.7, 2.4.2.8
   Guanine + 5-Phospho-alpha-D-ribose 1-diphosphate -> GMP + Diphosphate  (cytosol)
   Genes: k141_107_2 or k141_358_12 or k141_582_41
   Rhea 25424, 25425; KEGG R01229; MetaNetX MNXR100409

23. Guanylate kinase (GMP:ATP), EC 2.7.4.8
   ATP + GMP <-> ADP + GDP  (cytosol)
   Genes: k141_294_72
   Rhea 20780, 20781; KEGG R00332; MetaNetX MNXR100144

24. 5'-nucleotidase (GMP), EC 3.1.3.5
   GMP + H2O -> Guanosine + Phosphate  (cytosol)
   Genes: k141_470_6 or k141_873_11
   Rhea 27714, 27715; KEGG R01227; MetaNetX MNXR100381

25. Dihydrouracil dehydrogenase (NAD), EC 1.3.1.1
   5,6-dihydrouracil + Nicotinamide adenine dinucleotide <-> H+ + Nicotinamide adenine dinucleotide - reduced + Uracil  (cytosol)
   Genes: k141_548_30
   Rhea 20189, 20190; KEGG R00977; MetaNetX MNXR97816

26. Uracil phosphoribosyltransferase, EC 2.4.2.9
   5-Phospho-alpha-D-ribose 1-diphosphate + Uracil -> Diphosphate + UMP  (cytosol)
   Genes: k141_199_50
   Rhea 13017, 13018; KEGG R00966; MetaNetX MNXR105142

27. 5'-nucleotidase (UMP), EC 3.1.3.5
   H2O + UMP -> Phosphate + Uridine  (cytosol)
   Genes: k141_470_6 or k141_873_11
   Rhea 29359, 29360; KEGG R00963; MetaNetX MNXR102032

28. Uridine kinase  ATPUridine, EC 2.7.1.213, 2.7.1.48
   ATP + Uridine -> ADP + H+ + UMP  (cytosol)
   Genes: k141_812_45 or k141_818_40
   Rhea 16825, 16826; KEGG R00964; MetaNetX MNXR105162

29. UMP kinase, EC 2.7.4.14, 2.7.4.22, 2.7.4.4
   ATP + UMP <-> ADP + UDP  (cytosol)
   Genes: k141_294_116 or k141_548_28 or k141_652_9 or (k141_294_116 and k141_652_9)
   Rhea 24400, 24401; KEGG R00158; MetaNetX MNXR105118

30. Uridine kinase (GTP:Uridine), EC 2.7.1.48
   GTP + Uridine -> GDP + H+ + UMP  (cytosol)
   Genes: k141_812_45 or k141_818_40
   Rhea 27650, 27651; KEGG R00968; MetaNetX MNXR105163

31. Ap4A synthetase, EC 2.7.7
   2 ATP + H+ -> P1,P4-Bis(5'-adenosyl) tetraphosphate + Diphosphate  (cytosol)
   Genes: k141_294_179 or k141_897_22
   Rhea 34935, 34936; MetaNetX MNXR95858

32. Ap4A hydrolase, EC 3.6.1.41
   P1,P4-Bis(5'-adenosyl) tetraphosphate + H2O -> 2 ADP + 2 H+  (cytosol)
   Rhea 24252, 24253; KEGG R00125; MetaNetX MNXR95856

33. ATP amine hydrolysis (spontaneous), EC 3.5.4.17, 3.5.4.18
   ATP + H2O + H+ -> ITP + Ammonium  (cytosol)
   Genes: none (spontaneous)
   Rhea 13037, 13038; KEGG R00088; MetaNetX MNXR96130

34. Adentylate kinase (ITP)
   AMP + ITP <-> ADP + IDP  (cytosol)
   Genes: k141_358_13
   Rhea 29867, 29868; MetaNetX MNXR95453

35. Nucleoside-triphosphatase (ITP), EC 3.6.1.5
   H2O + ITP -> H+ + IDP + Phosphate  (cytosol)
   Genes: k141_652_6
   Rhea 28330, 28331; KEGG R00719; MetaNetX MNXR100892

36. Nucleoside triphosphate pyrophosphorylase (itp), EC 3.6.1.-, 3.6.1.8, 3.6.1.9
   H2O + ITP -> H+ + IMP + Diphosphate  (cytosol)
   Genes: k141_253_1 or k141_71_3
   Rhea 29399, 29400; KEGG R00720; MetaNetX MNXR102056

37. Cytosine deaminase, EC 3.5.4.1
   Cytosine + H2O + H+ -> Ammonium + Uracil  (cytosol)
   Genes: k141_652_17
   Rhea 20605, 20606; KEGG R00974; MetaNetX MNXR96927

38. Cytidylate kinase (CMP), EC 2.7.4.14, 2.7.4.25
   ATP + CMP <-> ADP + CDP  (cytosol)
   Genes: k141_294_116 or k141_548_28
   Rhea 11600, 11601; KEGG R00512; MetaNetX MNXR97047

39. Nucleoside-diphosphate kinase (ATP:CDP), EC 2.7.4.6
   ATP + CDP <-> ADP + CTP  (cytosol)
   Genes: k141_358_13 or k141_849_1
   Rhea 25237, 25238; KEGG R00570; MetaNetX MNXR101936

40. Nucleoside-triphosphatase (CTP), EC 3.6.1.15, 3.6.1.5
   CTP + H2O -> CDP + H+ + Phosphate  (cytosol)
   Genes: k141_652_6
   Rhea 29387, 29388; KEGG R00569; MetaNetX MNXR102045

41. Pyruvate kinase(4), EC 2.7.1.40
   CDP + H+ + Phosphoenolpyruvate -> CTP + Pyruvate  (cytosol)
   Genes: k141_549_93
   KEGG R00572; MetaNetX MNXR103373

42. Nucleoside triphosphate pyrophosphorylase (ctp), EC 3.6.1.65, 3.6.1.8, 3.6.1.9
   CTP + H2O -> CMP + H+ + Diphosphate  (cytosol)
   Genes: k141_253_1
   Rhea 27762, 27763; KEGG R00515; MetaNetX MNXR102053

43. Ribonucleoside triphosphate reductase  CTP, EC 1.17.4.2
   CTP + Reduced thioredoxin -> DCTP + H2O + Oxidized thioredoxin  (cytosol)
   Genes: k141_294_62 or k141_652_22
   KEGG R02022; MetaNetX MNXR104076

44. DCTP deaminase, EC 3.5.4.13
   DCTP + H2O + H+ -> DUTP + Ammonium  (cytosol)
   Genes: k141_548_7
   Rhea 22680, 22681; KEGG R02325; MetaNetX MNXR97201

45. DUTP diphosphatase, EC 3.6.1.-, 3.6.1.23, 3.6.1.9
   DUTP + H2O -> DUMP + H+ + Diphosphate  (cytosol)
   Genes: k141_253_1 or k141_266_170
   Rhea 10248, 10249; KEGG R02100; MetaNetX MNXR97822

46. 5'-nucleotidase (dUMP), EC 3.1.3.5, 3.1.3.89
   DUMP + H2O -> Deoxyuridine + Phosphate  (cytosol)
   Genes: k141_873_11
   Rhea 29355, 29356; KEGG R02102; MetaNetX MNXR102028

47. Deoxyuridine kinase (ATP:Deoxyuridine), EC 2.7.1.145, 2.7.1.21
   ATP + Deoxyuridine -> ADP + DUMP + H+  (cytosol)
   Genes: k141_441_2
   Rhea 28206, 28207; KEGG R02099; MetaNetX MNXR97817

48. Thymidylate synthase, EC 2.1.1.45
   DUMP + 5,10-Methylenetetrahydrofolate -> 7,8-Dihydrofolate + DTMP  (cytosol)
   Genes: k141_294_103
   Rhea 12104, 12105; KEGG R02101; MetaNetX MNXR104889

49. DTMP kinase, EC 2.7.4.12, 2.7.4.13, 2.7.4.9
   ATP + DTMP <-> ADP + DTDP  (cytosol)
   Rhea 13517, 13518; KEGG R02094; MetaNetX MNXR97804

50. Nucleoside-diphosphate kinase (ATP:dTDP), EC 2.7.4.6
   ATP + DTDP <-> ADP + DTTP  (cytosol)
   Genes: k141_358_13 or k141_849_1
   Rhea 27682, 27683; KEGG R02093; MetaNetX MNXR101937

51. Nucleoside triphosphate pyrophosphorylase (dttp), EC 3.6.1.19, 3.6.1.9
   DTTP + H2O -> DTMP + H+ + Diphosphate  (cytosol)
   Genes: k141_253_1 or k141_65_25
   Rhea 28534, 28535; KEGG R11323; MetaNetX MNXR97809

52. 5'-nucleotidase (dTMP), EC 3.1.3.35, 3.1.3.5, 3.1.3.89
   DTMP + H2O -> Phosphate + Thymidine  (cytosol)
   Genes: k141_470_6 or k141_873_11
   Rhea 11080, 11081; KEGG R01569; MetaNetX MNXR102035

53. Thymidine kinase (ATP:thymidine), EC 2.7.1.145, 2.7.1.21
   ATP + Thymidine -> ADP + DTMP + H+  (cytosol)
   Genes: k141_441_2
   Rhea 19129, 19130; KEGG R01567; MetaNetX MNXR104885

54. Uridylate kinase (dUMP), EC 2.7.4.13, 2.7.4.4, 2.7.4.9
   ATP + DUMP <-> ADP + DUDP  (cytosol)
   Genes: k141_294_116 or k141_652_9
   Rhea 30655, 30656; KEGG R02098; MetaNetX MNXR105160

55. Nucleoside-diphosphate kinase (ATP:dUDP), EC 2.7.4.6
   ATP + DUDP <-> ADP + DUTP  (cytosol)
   Genes: k141_358_13 or k141_849_1
   Rhea 28582, 28583; KEGG R02331; MetaNetX MNXR101938

56. Nucleoside-diphosphate kinase (ATP:dCDP), EC 2.7.4.6
   ATP + DCDP <-> ADP + DCTP  (cytosol)
   Genes: k141_358_13 or k141_849_1
   Rhea 27678, 27679; KEGG R02326; MetaNetX MNXR101939

57. Nucleoside triphosphate pyrophosphorylase (dctp), EC 3.6.1.12, 3.6.1.65, 3.6.1.9
   DCTP + H2O -> DCMP + H+ + Diphosphate  (cytosol)
   Genes: k141_253_1
   Rhea 22636, 22637; KEGG R01668; MetaNetX MNXR97203

58. Cytidylate kinase (dCMP), EC 2.7.4.13, 2.7.4.14, 2.7.4.25
   ATP + DCMP <-> ADP + DCDP  (cytosol)
   Genes: k141_294_116
   Rhea 25094, 25095; KEGG R01665; MetaNetX MNXR97053

59. 5'-nucleotidase (dCMP), EC 3.1.3.5, 3.1.3.89
   DCMP + H2O -> Deoxycytidine + Phosphate  (cytosol)
   Genes: k141_470_6 or k141_873_11
   Rhea 29363, 29364; KEGG R01664; MetaNetX MNXR102033

60. Deoxycytidine deaminase, EC 3.5.4.5
   Deoxycytidine + H2O + H+ -> Deoxyuridine + Ammonium  (cytosol)
   Genes: k141_548_7
   Rhea 13433, 13434; KEGG R02485; MetaNetX MNXR97207

61. Ribonucleoside-triphosphate reductase (CTP) (flavodoxin)
   CTP + Flavodoxin (reduced) - obsolete -> DCTP + Flavodoxin (oxidized) - obsolete + H2O  (cytosol)
   Genes: (k141_294_62 and k141_825_15) or (k141_294_62 and k141_897_73)
   MetaNetX MNXR104077

62. Ribonucleoside-diphosphate reductase (CDP), EC 1.17.4.1
   CDP + Reduced thioredoxin -> DCDP + H2O + Oxidized thioredoxin  (cytosol)
   Genes: k141_294_195 or k141_294_25 or k141_652_22 or k141_818_16 or k141_98_10
   KEGG R02024; MetaNetX MNXR104064

63. Diguanylate cyclase
   2 GTP -> Cyclic diguanosine monophosphate + 2 Diphosphate  (cytosol)
   Genes: k141_298_7 or k141_368_9 or k141_651_3 or k141_85_22
   MetaNetX MNXR97353

64. GTP diphosphohydrolase, EC 3.6.1.5
   GTP + 2 H2O -> GMP + 2 H+ + 2 Phosphate  (cytosol)
   Genes: k141_470_1
   MetaNetX MNXR100458

65. GTP amine hydrolysis (spontaneous)
   GTP + H2O + H+ -> Ammonium + XTP  (cytosol)
   Genes: none (spontaneous)
   MetaNetX MNXR100459

66. Nucleoside triphosphate pyrophosphorylase (xtp), EC 3.6.1.-, 3.6.1.66
   H2O + XTP -> H+ + Diphosphate + Xanthosine 5'-phosphate  (cytosol)
   Genes: k141_253_1 or k141_71_3
   Rhea 28610, 28611; KEGG R02720; MetaNetX MNXR102051

67. Guanylate cyclase, EC 4.6.1.1, 4.6.1.2
   GTP -> 3',5'-Cyclic GMP + Diphosphate  (cytosol)
   Genes: k141_897_66
   Rhea 13665, 13666; KEGG R00434; MetaNetX MNXR100463

68. 3',5'-cyclic-nucleotide phosphodiesterase, EC 3.1.4.17, 3.1.4.35
   3',5'-Cyclic GMP + H2O -> GMP + H+  (cytosol)
   Genes: k141_589_23
   Rhea 16957, 16958; KEGG R01234; MetaNetX MNXR100078

69. Linear diguanylate phosphodiesterase
   5-Phosphoguanylyl(3->5)guanosine + H2O -> 2 GMP + H+  (cytosol)
   MetaNetX MNXR101036

70. Nucleoside-diphosphate kinase (ATP:GDP), EC 2.7.4.6
   ATP + GDP <-> ADP + GTP  (cytosol)
   Genes: k141_358_13 or k141_849_1
   Rhea 27686, 27687; KEGG R00330; MetaNetX MNXR96119

71. Nucleoside-diphosphate kinase (ATP:UDP), EC 2.7.4.6
   ATP + UDP <-> ADP + UTP  (cytosol)
   Genes: k141_358_13 or k141_849_1
   Rhea 25098, 25099; KEGG R00156; MetaNetX MNXR101935

72. Nucleoside triphosphate pyrophosphorylase (utp), EC 3.6.1.8, 3.6.1.9
   H2O + UTP -> H+ + Diphosphate + UMP  (cytosol)
   Genes: k141_253_1 or k141_65_25
   Rhea 29395, 29396; KEGG R00662; MetaNetX MNXR102055

73. Ribonucleoside triphosphate reductase  UTP, EC 1.17.4.2
   Reduced thioredoxin + UTP -> DUTP + H2O + Oxidized thioredoxin  (cytosol)
   Genes: k141_294_62 or k141_652_22
   KEGG R02023; MetaNetX MNXR104079

74. Ribonucleoside-triphosphate reductase (UTP) (flavodoxin)
   Flavodoxin (reduced) - obsolete + UTP -> DUTP + Flavodoxin (oxidized) - obsolete + H2O  (cytosol)
   Genes: (k141_294_62 and k141_825_15) or (k141_294_62 and k141_897_73)
   MetaNetX MNXR104080

75. Nicotinate-nucleotide adenylyltransferase, EC 2.7.7.1, 2.7.7.18
   ATP + H+ + Nicotinate D-ribonucleotide <-> Deamino-NAD+ + Diphosphate  (cytosol)
   Genes: k141_294_73
   Rhea 22860, 22861; KEGG R03005; MetaNetX MNXR101978

76. 5'-nucleotidase (XMP), EC 3.1.3.5
   H2O + Xanthosine 5'-phosphate -> Phosphate + Xanthosine  (periplasm)
   Genes: k141_812_70
   Rhea 28530, 28531; KEGG R02719; MetaNetX MNXR102029

77. 5'-nucleotidase (IMP), EC 3.1.3.5, 3.1.3.99
   H2O + IMP -> Inosine + Phosphate  (periplasm)
   Genes: k141_812_70
   Rhea 27718, 27719; KEGG R01126; MetaNetX MNXR102030

78. 5'-nucleotidase (dIMP) (periplasm)
   DIMP C10H12N4O7P + H2O -> Deoxyinosine + Phosphate  (periplasm)
   Genes: k141_812_70
   Rhea 29383, 29384; MetaNetX MNXR102031

79. 5'-nucleotidase (dUMP), EC 3.1.3.5, 3.1.3.89
   DUMP + H2O -> Deoxyuridine + Phosphate  (periplasm)
   Genes: k141_812_70
   Rhea 29355, 29356; KEGG R02102; MetaNetX MNXR102028

80. 5'-nucleotidase (UMP), EC 3.1.3.5
   H2O + UMP -> Phosphate + Uridine  (periplasm)
   Genes: k141_812_70
   Rhea 29359, 29360; KEGG R00963; MetaNetX MNXR102032

81. 5'-nucleotidase (dCMP), EC 3.1.3.5, 3.1.3.89
   DCMP + H2O -> Deoxycytidine + Phosphate  (periplasm)
   Genes: k141_812_70
   Rhea 29363, 29364; KEGG R01664; MetaNetX MNXR102033

82. 5'-nucleotidase (CMP), EC 3.1.3.5, 3.1.3.91
   CMP + H2O -> Cytidine + Phosphate  (cytosol)
   Genes: k141_470_6 or k141_873_11
   Rhea 29367, 29368; KEGG R00511; MetaNetX MNXR102034

83. ATP:cytidine 5'-phosphotransferase, EC 2.7.1.213, 2.7.1.48
   ATP + Cytidine -> ADP + CMP + H+  (cytosol)
   Genes: k141_812_45 or k141_818_40
   Rhea 24674, 24675; KEGG R00513; MetaNetX MNXR97041

84. Cytidine kinase (GTP), EC 2.7.1.213, 2.7.1.48
   Cytidine + GTP -> CMP + GDP + H+  (cytosol)
   Genes: k141_812_45 or k141_818_40
   Rhea 28162, 28163; KEGG R00517; MetaNetX MNXR97042

85. 5'-nucleotidase (CMP), EC 3.1.3.5, 3.1.3.91
   CMP + H2O -> Cytidine + Phosphate  (periplasm)
   Genes: k141_812_70
   Rhea 29367, 29368; KEGG R00511; MetaNetX MNXR102034

86. 5'-nucleotidase (dTMP), EC 3.1.3.35, 3.1.3.5, 3.1.3.89
   DTMP + H2O -> Phosphate + Thymidine  (periplasm)
   Genes: k141_812_70
   Rhea 11080, 11081; KEGG R01569; MetaNetX MNXR102035

87. 5'-nucleotidase (dAMP), EC 3.1.3.5, 3.1.3.89
   DAMP + H2O -> Deoxyadenosine + Phosphate  (periplasm)
   Genes: k141_812_70
   Rhea 29371, 29372; KEGG R02088; MetaNetX MNXR102036

88. 5'-nucleotidase (AMP), EC 3.1.3.5
   AMP + H2O -> Adenosine + Phosphate  (cytosol)
   Genes: k141_470_6 or k141_873_11
   Rhea 29375, 29376; KEGG R00183; MetaNetX MNXR102037

89. Adenosine deaminase, EC 3.5.4.4
   Adenosine + H2O + H+ -> Inosine + Ammonium  (cytosol)
   Genes: k141_652_17
   Rhea 24408, 24409; KEGG R01560; MetaNetX MNXR95432

90. Adenosine kinase, EC 2.7.1.20, 2.7.1.74
   Adenosine + ATP -> ADP + AMP + H+  (cytosol)
   Genes: k141_199_58 or k141_358_13
   Rhea 20824, 20825; KEGG R00185; MetaNetX MNXR95456

91. 5'-nucleotidase (AMP), EC 3.1.3.5
   AMP + H2O -> Adenosine + Phosphate  (periplasm)
   Genes: k141_812_70
   Rhea 29375, 29376; KEGG R00183; MetaNetX MNXR102037

92. 5'-nucleotidase (dGMP), EC 3.1.3.5, 3.1.3.89
   DGMP + H2O -> Deoxyguanosine + Phosphate  (periplasm)
   Genes: k141_812_70
   Rhea 29379, 29380; KEGG R01968; MetaNetX MNXR102038

93. 5'-nucleotidase (GMP), EC 3.1.3.5
   GMP + H2O -> Guanosine + Phosphate  (periplasm)
   Genes: k141_812_70
   Rhea 27714, 27715; KEGG R01227; MetaNetX MNXR100381

94. Nucleoside-triphosphatase (GTP), EC 3.6.1.15, 3.6.1.5, 3.6.5.1, 3.6.5.2, 3.6.5.3, 3.6.5.4, 3.6.5.5, 3.6.5.6
   GTP + H2O -> GDP + H+ + Phosphate  (cytosol)
   Genes: k141_199_45 or k141_266_136 or k141_303_10 or k141_441_8 or k141_652_6 or (k141_199_45 and k141_294_212 and k141_687_31 and k141_71_3)
   Rhea 19669, 19670; KEGG R00335; MetaNetX MNXR102043

95. Nucleoside triphosphate pyrophosphorylase (gtp), EC 3.6.1.-, 3.6.1.8, 3.6.1.9
   GTP + H2O -> GMP + H+ + Diphosphate  (cytosol)
   Genes: k141_253_1 or k141_549_136
   Rhea 29391, 29392; KEGG R00426; MetaNetX MNXR102052

96. Nucleoside triphosphate pyrophosphorylase (atp), EC 3.6.1.8, 3.6.1.9
   ATP + H2O -> AMP + H+ + Diphosphate  (cytosol)
   Genes: k141_253_1
   Rhea 14245, 14246; KEGG R00087; MetaNetX MNXR102054

97. Nucleoside triphosphate tripolyhydrolase
   GTP + H2O -> Guanosine + Inorganic triphosphate  (cytosol)
   Genes: k141_266_169
   Rhea 30559, 30560; MetaNetX MNXR102058

98. Pyruvate kinase(2), EC 2.7.1.40
   H+ + Phosphoenolpyruvate + UDP -> Pyruvate + UTP  (cytosol)
   Genes: k141_549_93
   KEGG R00659; MetaNetX MNXR103372

99. Pyruvate kinase(3), EC 2.7.1.40
   GDP + H+ + Phosphoenolpyruvate -> GTP + Pyruvate  (cytosol)
   Genes: k141_549_93
   Rhea 30295, 30296; KEGG R00430; MetaNetX MNXR100460

100. Ribonucleoside-diphosphate reductase (ADP), EC 1.17.4.1
   ADP + Reduced thioredoxin -> DADP + H2O + Oxidized thioredoxin  (cytosol)
   Genes: k141_294_195 or k141_294_25 or k141_652_22 or k141_818_16 or k141_98_10
   KEGG R02017; MetaNetX MNXR104060

101. Deoxyadenylate kinase, EC 2.7.4.11, 2.7.4.13, 2.7.4.3
   ATP + DAMP <-> ADP + DADP  (cytosol)
   Genes: k141_358_13
   Rhea 23100, 23101; KEGG R01547; MetaNetX MNXR96117

102. Nucleoside-diphosphate kinase (ATP:dADP), EC 2.7.4.6
   ATP + DADP <-> ADP + DATP  (cytosol)
   Genes: k141_358_13 or k141_849_1
   Rhea 27674, 27675; KEGG R01137; MetaNetX MNXR101940

103. DATP amine hydrolysis (spontaneous)
   DATP + H2O + H+ -> DITP(4-) + Ammonium  (cytosol)
   Genes: none (spontaneous)
   MetaNetX MNXR97174

104. Nucleoside-triphosphatase (dITP)
   DITP(4-) + H2O -> DIDP; 2'-deoxyinosine-5'-diphosphate(3-) + H+ + Phosphate  (cytosol)
   Genes: k141_71_3
   Rhea 30859, 30860; MetaNetX MNXR102040

105. Nucleoside triphosphate pyrophosphorylase (ditp), EC 3.6.1.-, 3.6.1.66
   DITP(4-) + H2O -> DIMP C10H12N4O7P + H+ + Diphosphate  (cytosol)
   Genes: k141_253_1 or k141_71_3
   Rhea 28342, 28343; KEGG R03531; MetaNetX MNXR102050

106. 5'-nucleotidase (dIMP)
   DIMP C10H12N4O7P + H2O -> Deoxyinosine + Phosphate  (cytosol)
   Rhea 29383, 29384; MetaNetX MNXR102031

107. Nucleoside triphosphate pyrophosphorylase (datp), EC 3.6.1.19, 3.6.1.9
   DATP + H2O -> DAMP + H+ + Diphosphate  (cytosol)
   Genes: k141_253_1
   Rhea 28334, 28335; MetaNetX MNXR97173

108. 5'-nucleotidase (dAMP), EC 3.1.3.5, 3.1.3.89
   DAMP + H2O -> Deoxyadenosine + Phosphate  (cytosol)
   Genes: k141_470_6 or k141_812_70 or k141_873_11
   Rhea 29371, 29372; KEGG R02088; MetaNetX MNXR102036

109. Deoxyadenosine deaminase, EC 3.5.4.4
   Deoxyadenosine + H2O + H+ -> Deoxyinosine + Ammonium  (cytosol)
   Genes: k141_652_17
   Rhea 28190, 28191; KEGG R02556; MetaNetX MNXR97076

110. Ribonucleoside-diphosphate reductase (GDP), EC 1.17.4.1
   GDP + Reduced thioredoxin -> DGDP + H2O + Oxidized thioredoxin  (cytosol)
   Genes: k141_294_195 or k141_294_25 or k141_652_22 or k141_818_16 or k141_98_10
   KEGG R02019; MetaNetX MNXR104062

111. Deoxyguanylate kinase (dGMP:ATP), EC 2.7.4.12, 2.7.4.13, 2.7.4.8
   ATP + DGMP <-> ADP + DGDP  (cytosol)
   Genes: k141_294_72
   Rhea 12697, 12698; KEGG R02090; MetaNetX MNXR97320

112. Nucleoside-diphosphate kinase (ATP:dGDP), EC 2.7.4.6
   ATP + DGDP <-> ADP + DGTP  (cytosol)
   Genes: k141_358_13 or k141_849_1
   Rhea 27690, 27691; KEGG R01857; MetaNetX MNXR96118

113. Nucleoside triphosphate pyrophosphorylase (dgtp), EC 3.6.1.-, 3.6.1.19, 3.6.1.9
   DGTP + H2O -> DGMP + H+ + Diphosphate  (cytosol)
   Genes: k141_253_1 or k141_549_136
   Rhea 28362, 28363; KEGG R01855; MetaNetX MNXR102049

114. 5'-nucleotidase (dGMP), EC 3.1.3.5, 3.1.3.89
   DGMP + H2O -> Deoxyguanosine + Phosphate  (cytosol)
   Genes: k141_470_6 or k141_873_11
   Rhea 29379, 29380; KEGG R01968; MetaNetX MNXR102038

115. Nucleoside triphosphate tripolyhydrolase, EC 3.1.5.1
   DGTP + H2O -> Deoxyguanosine + Inorganic triphosphate  (cytosol)
   Genes: k141_266_169
   Rhea 15193, 15194; KEGG R01856; MetaNetX MNXR102057

116. Ribonucleoside-diphosphate reductase (UDP), EC 1.17.4.1
   Reduced thioredoxin + UDP -> DUDP + H2O + Oxidized thioredoxin  (cytosol)
   Genes: k141_294_195 or k141_294_25 or k141_652_22 or k141_818_16 or k141_98_10
   KEGG R02018; MetaNetX MNXR104066

117. Ribonucleoside triphosphate reductase  ATP, EC 1.17.4.2
   ATP + Reduced thioredoxin -> DATP + H2O + Oxidized thioredoxin  (cytosol)
   Genes: k141_294_62 or k141_652_22
   KEGG R02014; MetaNetX MNXR104070

118. Ribonucleoside-triphosphate reductase (ATP) (flavodoxin)
   ATP + Flavodoxin (reduced) - obsolete -> DATP + Flavodoxin (oxidized) - obsolete + H2O  (cytosol)
   Genes: (k141_294_62 and k141_825_15) or (k141_294_62 and k141_897_73)
   MetaNetX MNXR104071

119. Ribonucleoside triphosphate reductase  GTP, EC 1.17.4.2
   GTP + Reduced thioredoxin -> DGTP + H2O + Oxidized thioredoxin  (cytosol)
   Genes: k141_294_62 or k141_652_22
   KEGG R02020; MetaNetX MNXR104073

120. Ribonucleoside-triphosphate reductase (GTP) (flavodoxin)
   Flavodoxin (reduced) - obsolete + GTP -> DGTP + Flavodoxin (oxidized) - obsolete + H2O  (cytosol)
   Genes: (k141_294_62 and k141_825_15) or (k141_294_62 and k141_897_73)
   MetaNetX MNXR104074

Genes: k141_652_17, k141_358_13, k141_199_58, k141_549_136, k141_107_2, k141_358_12, k141_481_57, k141_582_41, k141_534_10, k141_294_179, k141_897_22, k141_812_45, k141_818_40, k141_294_116, k141_548_28, k141_548_7, k141_294_72, k141_298_7, k141_368_9, k141_651_3, k141_85_22, k141_548_30, k141_441_2, k141_239_12, k141_294_7, k141_253_1, k141_266_170, k141_470_1, k141_897_66, k141_825_10, k141_849_1, k141_294_73, k141_873_11, k141_470_6, k141_812_70, k141_652_6, k141_71_3, k141_199_45, k141_266_136, k141_303_10, k141_441_8, k141_294_212, k141_687_31, k141_65_25, k141_266_169, k141_589_23, k141_549_93, k141_294_195, k141_294_25, k141_652_22, k141_818_16, k141_98_10, k141_294_62, k141_825_15, k141_897_73, k141_294_103, k141_652_9, k141_199_50

Subsystem: Nucleotide Salvage Pathway